One subsystem of AGORA2 Escherichia coli DEC5A, a genome-scale metabolic model of Escherichia coli DEC5A, version 2.01: 12 reactions and 23 genes.

1. Alanyl Aminopeptidase (Cys-Gly), EC 3.4.11.1, 3.4.11.2, 3.4.11.23, 3.4.13.-, 3.4.13.18
   L-cysteinylglycine + H2O → L-cysteine + Glycine  (cytosol)
   Genes: (WP_001018194.1 or ECDEC5A_RS23110) or ECDEC5A_RS01505 or ECDEC5A_RS10900 or ECDEC5A_RS19205 or ECDEC5A_RS22655 or ECDEC5A_RS19735 or (ECDEC5A_RS10265 or WP_000133587.1) or (ECDEC5A_RS01145 or ECDEC5A_RS19735)

2. Gamma-Glutamylcysteine Synthetase, EC 6.3.2.2
   ATP + L-cysteine + L-glutamate → ADP + gamma-L-Glutamyl-L-cysteine + H+ + phosphate  (cytosol)
   Genes: ECDEC5A_RS09595 or WP_000611784.1

3. Glutathione Synthetase, EC 6.3.2.3
   ATP + gamma-L-Glutamyl-L-cysteine + Glycine → ADP + Reduced glutathione + H+ + phosphate  (cytosol)
   Genes: ECDEC5A_RS08360 or WP_000593272.1

4. Glutathione: 15-HPETE oxidoreductase
   15(S)-HPETE(1-) + 2 Reduced glutathione ⇌ Oxidized glutathione + H2O + (15S)-15-Hydroxy-5,8,11-cis-13-trans-eicosatetraenoate  (cytosol)
   Genes: ECDEC5A_RS14950 or WP_001154193.1

5. glutathione disulfide reductase, EC 1.8.1.7
   2 Reduced glutathione + NADP+ ⇌ Oxidized glutathione + H+ + NADPH  (cytosol)
   Genes: ECDEC5A_RS05185

6. Glutathione Peroxidase, EC 1.11.1.9
   2 Reduced glutathione + Hydrogen peroxide → Oxidized glutathione + 2 H2O  (cytosol)
   Genes: (ECDEC5A_RS14950 or WP_001154193.1) or (WP_001154193.1 or ECDEC5A_RS14950)

7. Glutathione:poly(4-glutamyl-cysteinyl)glycine 4-glutamylcysteinyltransferase
   (gamma-Glutamylcysteine)n-glycine + Reduced glutathione ⇌ [Glu(-Cys)]n+1-Gly + Glycine  (cytosol)
   Genes: WP_000595065.1

8. 5-Oxoproline Amidohydrolase (ATP-Hydrolysing) (Ir), EC 3.5.2.9
   5-oxoprolinate + ATP + 2 H2O → ADP + L-glutamate + H+ + phosphate  (cytosol)
   Genes: ECDEC5A_RS08405 or WP_000105566.1

9. (5-Glutamyl)-peptide:amino-acid 5-glutamyltransferase, EC 2.3.2.2
   L-3-Cyanoalanine + L-glutamate + H+ ⇌ gamma-Glutamyl-beta-cyanoalanine + H2O  (cytosol)
   Genes: ECDEC5A_RS05570

10. (5-Glutamyl)-peptide:amino-acid 5-glutamyltransferase, EC 2.3.2.2
   L-3-Cyanoalanine + L-glutamate + 2 H+ → gamma-Glutamyl-3-aminopropiononitrile + CO2 + H2O  (cytosol)
   Genes: ECDEC5A_RS05570

11. Gamma-glutamyltransferase, EC 2.3.2.2
   L-cysteinylglycine + L-glutamate → Reduced glutathione + H2O  (cytosol)
   Genes: ECDEC5A_RS05570

12. trypanothione:hydroperoxide oxidoreductase
   N1,N8-Bis(glutathionyl)spermidine + Hydroperoxide ⇌ H2O + ROH + Trypanothione disulfide  (cytosol)
   Genes: WP_001068682.1 or WP_000152320.1

Subsystem: Glutathione metabolism